One subsystem of AGORA2 Neisseria flavescens SK114, a genome-scale metabolic model of Neisseria flavescens SK114, version 2.01: 23 reactions and 24 genes.
Reactions are grouped by the subsystem they have in other AGORA2 strains.

1. homoserine O-trans-acetylase, EC 2.3.1.31
   Acetyl-CoA + L-homoserine <=> O-Acetyl-L-homoserine + CoA  (cytoplasm)
   Genes: 596320.3.1312.peg

2. O-acetylhomoserine (thiol)-lyase, EC 2.5.1.49
   O-Acetyl-L-homoserine + Hydrogen sulfide => Acetate + H+ + L-homocysteine  (cytoplasm)
   Genes: 596320.3.1152.peg

3. O-Acetyl-L-homoserine acetate-lyase, EC 2.5.1.49
   O-Acetyl-L-homoserine + Reduced thioredoxin + thiosulfate(2-) <=> Acetate + H+ + L-homocysteine + Sulfite + Oxidized thioredoxin  (cytoplasm)
   Genes: 596320.3.peg.1152

4. cysteine synthase (Thiosulfate), EC 2.5.1.47
   O-Acetyl-L-serine + Reduced thioredoxin + thiosulfate(2-) <=> Acetate + L-cysteine + H+ + Sulfite + Oxidized thioredoxin  (cytoplasm)
   Genes: 596320.3.peg.1729

5. Cysteine Desulfhydrase, EC 4.4.1.1
   L-cysteine + H2O => Hydrogen sulfide + Ammonium + Pyruvate  (cytoplasm)
   Genes: g.2606.peg.647

6. cysteine synthase, EC 2.5.1.47
   O-Acetyl-L-serine + Hydrogen sulfide => Acetate + L-cysteine + H+  (cytoplasm)
   Genes: 596320.3.1729_5.peg

7. O-Acetyl-L-homoserine succinate-lyase (adding cysteine), EC 2.5.1.48
   O-Acetyl-L-homoserine + L-cysteine => Acetate + L-cystathionine + H+  (cytoplasm)
   Genes: 596320.3.1356.peg

8. O-succinylhomoserine lyase (H2S), irreversible, EC 4.2.99.9
   Hydrogen sulfide + O-Succinyl-L-homoserine => H+ + L-homocysteine + Succinate  (cytoplasm)
   Genes: g.2606.peg.517

9. Adenosylhomocysteinase, EC 3.3.1.1
   S-Adenosyl-L-homocysteine + H2O <=> Adenosine + L-homocysteine  (cytoplasm)
   Genes: g.2606.peg.233

10. Cystathionine Beta-Synthase, EC 4.2.1.22
   L-homocysteine + L-serine => L-cystathionine + H2O  (cytoplasm)
   Genes: 596320.3.1729_5.peg

11. homocysteine S-methyltransferase, EC 2.1.1.10
   S-Adenosyl-L-methionine + L-homocysteine => S-Adenosyl-L-homocysteine + H+ + L-methionine  (cytoplasm)
   Genes: 596320.3.445.peg

12. Methyltransferase, EC 2.1.1.-
   5 Methyltetrahydropteroyltri L glutamate + S-Adenosyl-L-homocysteine + H+ <=> S-Adenosyl-L-methionine + Tetrahydropteroyltri L glutamate  (cytoplasm)
   Genes: g.2606.peg.1533

13. S-adenosylhomocysteine nucleosidase reversible, EC 3.2.2.9
   S-Adenosyl-L-homocysteine + H2O <=> Adenine + S-Ribosyl-L-homocysteine  (cytoplasm)
   Genes: g.2606.peg.688 and g.2606.peg.688

14. S-ribosylhomocysteine cleavage enzyme, EC 4.4.1.21
   S-Ribosyl-L-homocysteine => 4,5-dihydroxy-2,3-pentanedione + L-homocysteine  (cytoplasm)
   Genes: g.2606.peg.2091

15. Homocysteine Methyltransferase, EC 2.1.1.10
   L-homocysteine + S-Methyl-L-methionine => H+ + 2 L-methionine  (cytoplasm)
   Genes: g.2606.peg.1960

16. Methionine Adenosyltransferase, EC 2.5.1.6
   ATP + H2O + L-methionine => S-Adenosyl-L-methionine + phosphate + Diphosphate  (cytoplasm)
   Genes: g.2606.peg.1938

17. L-methionine-S-oxide reductase, reversible, EC 1.8.4.13, 1.8.4.14
   L-Methionine Sulfoxide + Reduced thioredoxin <=> H2O + L-methionine + Oxidized thioredoxin  (cytoplasm)
   Genes: g.2606.peg.1119

18. 5 methyltetrahydropteroyltriglutamate homocysteine S methyltransferase, EC 2.1.1.14
   5 Methyltetrahydropteroyltri L glutamate + L-homocysteine => L-methionine + Tetrahydropteroyltri L glutamate  (cytoplasm)
   Genes: 596320.3.90_18.peg

19. 3-Mercaptolactate:NAD+ Oxidoreductase, EC 1.1.1.27
   3-Mercaptolactate + NAD+ <=> H+ + 3-mercaptopyruvate + NADH  (cytoplasm)
   Genes: g.2606.peg.808 or g.2606.peg.787

20. 3-Mercaptopyruvate Sulfurtransferase, EC 2.8.1.2
   hydrogen cyanide + 3-mercaptopyruvate => H+ + Pyruvate + thiocyanate  (cytoplasm)
   Genes: g.2606.peg.533

21. RE3009C
   Phosphoadenosine phosphosulfate + Reduced thioredoxin => 2 H+ + adenosine 3,5-bismonophosphate(4-) + Sulfite + Oxidized thioredoxin  (cytoplasm)
   Genes: g.2606.peg.1631 and g.2606.peg.1631

22. Serine acetyltransferase (EC 2.3.1.30)
   Acetyl-CoA + L-serine => O-Acetyl-L-serine + CoA  (cytoplasm)
   Genes: 596320.3.1103_1.peg or 596320.3.463_1.peg

23. L-Serine Ammonia-Lyase Ec:4.3.1.17
   L-serine => Ammonium + Pyruvate  (cytoplasm)
   Genes: g.2606.peg.1246 and g.2606.peg.1246

Subsystem: Methionine and cysteine metabolism